Acinetobacter sp. ADP1 SEED model (ModelSEED/ProjectNotebooks): Threonine and Homoserine Biosynthesis
Organism: Acinetobacter baylyi ADP1
4 reactions and 4 genes.

- NAD + L-Homoserine <-> NADH + H+ + L-Aspartate4-semialdehyde in the cytosol. L-Homoserine:NAD+ oxidoreductase (EC 1.1.1.3), encoded by peg.536.
- H2O + O-Phospho-L-homoserine -> Phosphate + H+ + L-Threonine in the cytosol. O-Phospho-L-homoserine phospho-lyase (adding water) (EC 4.2.3.1), encoded by peg.535.
- ATP + L-Aspartate + H+ <-> ADP + 4-Phospho-L-aspartate in the cytosol. ATP:L-aspartate 4-phosphotransferase (EC 2.7.2.4), encoded by peg.321.
- NADPH + 4-Phospho-L-aspartate -> NADP + Phosphate + L-Aspartate4-semialdehyde in the cytosol. L-Aspartate-4-semialdehyde:NADP+ oxidoreductase (phosphorylating) (EC 1.2.1.11), encoded by peg.1191.

Genes: peg.536, peg.535, peg.321, peg.1191